Cardiolipin Biosynthesis CL(a-13:0/i-18:0/a-25:0/i-19:0)[rac] (SMP0522582)

Organism: Mus musculus
Category: Metabolite Pathway / Metabolic

Description
Cardiolipin (CL) is an important component of the inner mitochondrial membrane where it constitutes about 20% of the total lipid composition. It is essential for the optimal function of numerous enzymes that are involved in mitochondrial energy metabolism (Wikipedia). Cardiolipin biosynthesis occurs mainly in the mitochondria, but there also exists an alternative synthesis route for CDP-diacylglycerol that takes place in the endoplasmic reticulum. This second route may supplement this pathway. All membrane-localized enzymes are coloured dark green in the image. First, dihydroxyacetone phosphate (or glycerone phosphate) from glycolysis is used by the cytosolic enzyme glycerol-3-phosphate dehydrogenase [NAD(+)] to synthesize sn-glycerol 3-phosphate. Second, the mitochondrial outer membrane enzyme glycerol-3-phosphate acyltransferase esterifies an acyl-group to the sn-1 position of sn-glycerol 3-phosphate to form 1-acyl-sn-glycerol 3-phosphate (lysophosphatidic acid or LPA). Third, the enzyme 1-acyl-sn-glycerol-3-phosphate acyltransferase converts LPA into phosphatidic acid (PA or 1,2-diacyl-sn-glycerol 3-phosphate) by esterifying an acyl-group to the sn-2 position of the glycerol backbone. PA is then transferred to the inner mitochondrial membrane to continue cardiolipin synthesis. Fourth, magnesium-dependent phosphatidate cytidylyltransferase catalyzes the conversion of PA into CDP-diacylglycerol. Fifth, CDP-diacylglycerol--glycerol-3-phosphate 3-phosphatidyltransferase synthesizes phosphatidylglycerophosphate (PGP). Sixth, phosphatidylglycerophosphatase and protein-tyrosine phosphatase dephosphorylates PGP to form phosphatidylglycerol (PG). Last, cardiolipin synthase catalyzes the synthesis of cardiolipin by transferring a phosphatidyl group from a second CDP-diacylglycerol to PG. It requires a divalent metal cation cofactor.

Proteins
Glycerol-3-phosphate dehydrogenase [NAD(+)], cytoplasmic (Gpd1, P13707); Glycerol-3-phosphate dehydrogenase [NAD(+)], cytoplasmic (Gpd1, Q5DTS5); 1-Acyl-sn-glycerol-3-phosphate acyltransferase epsilon (Agpat5, Q9D1E8); 1-acyl-sn-glycerol-3-phosphate acyltransferase epsilon (Agpat5, Q8CGN6); Phosphatidate cytidylyltransferase 2 (Cds2, Q99L43); Phosphatidate cytidylyltransferase 2 (Cds2, Q6NSU1); CDP-diacylglycerol--glycerol-3-phosphate 3-phosphatidyltransferase, mitochondrial (Pgs1, Q8BHF7); CDP-diacylglycerol--glycerol-3-phosphate 3-phosphatidyltransferase, mitochondrial (Pgs1, Q8R4R7); Phosphatidylglycerophosphatase and protein-tyrosine phosphatase 1 (Ptpmt1, Q66GT5); Phosphatidylglycerophosphatase and protein-tyrosine phosphatase 1 (Ptpmt1, Q9D622); Glycerol-3-phosphate acyltransferase; Cardiolipin synthase

Genes in the diagram
Gpam, Crls1

Metabolites
Anteisotridecanoyl-CoA; CDP-DG(a-13:0/i-18:0); CDP-DG(a-25:0/i-19:0); Coenzyme A; Cytidine monophosphate; Cytidine triphosphate; Dihydroxyacetone phosphate; Glycerol 3-phosphate; Hydrogen Ion; Isooctadecanoyl-CoA; LysoPA(a-13:0/0:0); NAD; NADH; PA(a-13:0/i-18:0); PG(16:0/16:0); PGP(a-13:0/i-18:0); Phosphate; Pyrophosphate; Water

Reactions among these elements
1. Dihydroxyacetone phosphate + NADH => Glycerol 3-phosphate + NAD; catalysed by Glycerol-3-phosphate dehydrogenase [NAD(+)], cytoplasmic (Gpd1)
2. Anteisotridecanoyl-CoA + Glycerol 3-phosphate => Coenzyme A + LysoPA(a-13:0/0:0); catalysed by Glycerol-3-phosphate acyltransferase
3. LysoPA(a-13:0/0:0) + Isooctadecanoyl-CoA => PA(a-13:0/i-18:0) + Coenzyme A; catalysed by 1-Acyl-sn-glycerol-3-phosphate acyltransferase epsilon
4. Cytidine triphosphate + PA(a-13:0/i-18:0) => Pyrophosphate + CDP-DG(a-13:0/i-18:0); catalysed by Phosphatidate cytidylyltransferase 2
5. CDP-DG(a-13:0/i-18:0) + Glycerol 3-phosphate => PGP(a-13:0/i-18:0) + Cytidine monophosphate; catalysed by CDP-diacylglycerol--glycerol-3-phosphate 3-phosphatidyltransferase, mitochondrial

References
PMID 3027100, PMID 3755721, PMID 3015943, PMID 1721057, PMID 16682971, PMID 16141072